A KEGG organism pathway
Organism: Rhizobium sp. WYJ-E13 (Prokaryotes > Bacteria > Alphaproteobacteria > Rhizobium)
Genes are placed on KEGG's reference pathway by orthology. The organism may not use every step.

Reaction sequence 1:
1. Glycerone phosphate <=> D-Glyceraldehyde 3-phosphate. D-Glyceraldehyde 3-phosphate <=> Glycerone phosphate (R01015, EC 5.3.1.1). Catalysed by triosephosphate isomerase (TIM): tpiA (KQ933_07430), tpiA (KQ933_28170).
2. D-Glyceraldehyde 3-phosphate <=> 3-Phospho-D-glyceroyl phosphate. D-Glyceraldehyde 3-phosphate + Orthophosphate + NAD+ <=> 3-Phospho-D-glyceroyl phosphate + NADH + H+ (R01061, EC 1.2.1.12). Catalysed by glyceraldehyde 3-phosphate dehydrogenase (phosphorylating): gap (KQ933_16195).
3. 3-Phospho-D-glyceroyl phosphate <=> 3-Phospho-D-glycerate. ATP + 3-Phospho-D-glycerate <=> ADP + 3-Phospho-D-glyceroyl phosphate (R01512, EC 2.7.2.3). Catalysed by phosphoglycerate kinase: KQ933_16210.
4. 3-Phospho-D-glycerate <=> 2-Phospho-D-glycerate. 2-Phospho-D-glycerate <=> 3-Phospho-D-glycerate (R01518, EC 5.4.2.11). Catalysed by 2,3-bisphosphoglycerate-dependent phosphoglycerate mutase: KQ933_20475, KQ933_24030.
5. 2-Phospho-D-glycerate <=> Phosphoenolpyruvate. 2-Phospho-D-glycerate <=> Phosphoenolpyruvate + H2O (R00658, EC 4.2.1.11). Catalysed by enolase 1/2/3: eno (KQ933_06765).
6. Phosphoenolpyruvate => Pyruvate. ATP + Pyruvate <=> ADP + Phosphoenolpyruvate (R00200, EC 2.7.1.40). Catalysed by pyruvate kinase: pyk (KQ933_16485).

Reaction sequence 2:
1. Pyruvate + Thiamin diphosphate => 2-(alpha-Hydroxyethyl)thiamine diphosphate. Pyruvate + Thiamin diphosphate <=> 2-(alpha-Hydroxyethyl)thiamine diphosphate + CO2 (R00014, EC 1.2.4.1). Catalysed by pyruvate dehydrogenase E1 component subunit alpha: pdhA (KQ933_06775); pyruvate dehydrogenase E1 component subunit beta: KQ933_06780.
2. 2-(alpha-Hydroxyethyl)thiamine diphosphate + Enzyme N6-(lipoyl)lysine <=> [Dihydrolipoyllysine-residue acetyltransferase] S-acetyldihydrolipoyllysine + Thiamin diphosphate (R03270, EC 1.2.4.1). Catalysed by pyruvate dehydrogenase E1 component subunit alpha: pdhA; pyruvate dehydrogenase E1 component subunit beta: KQ933_06780.
3. [Dihydrolipoyllysine-residue acetyltransferase] S-acetyldihydrolipoyllysine <=> Acetyl-CoA + Enzyme N6-(dihydrolipoyl)lysine. Acetyl-CoA + Enzyme N6-(dihydrolipoyl)lysine <=> CoA + [Dihydrolipoyllysine-residue acetyltransferase] S-acetyldihydrolipoyllysine (R02569, EC 2.3.1.12). Catalysed by pyruvate dehydrogenase E2 component (dihydrolipoyllysine-residue acetyltransferase): KQ933_06790.
  Alternative to steps 1-3: Pyruvate => Acetyl-CoA. Pyruvate + CoA + NAD+ <=> Acetyl-CoA + CO2 + NADH + H+ (R00209, EC 1.2.1.104). Catalysed by pyruvate dehydrogenase E1 component subunit alpha: pdhA; pyruvate dehydrogenase E1 component subunit beta: KQ933_06780; dihydrolipoyl dehydrogenase: lpdA (KQ933_06805), lpdA (KQ933_18255), lpdA (KQ933_24280); pyruvate dehydrogenase E2 component (dihydrolipoyllysine-residue acetyltransferase): KQ933_06790.
4. Enzyme N6-(dihydrolipoyl)lysine <=> Enzyme N6-(lipoyl)lysine. Enzyme N6-(dihydrolipoyl)lysine + NAD+ <=> Enzyme N6-(lipoyl)lysine + NADH + H+ (R07618, EC 1.8.1.4). Catalysed by dihydrolipoyl dehydrogenase: lpdA.

Reaction sequence 3 (genes listed for only part of it):
1. alpha-D-Glucose => alpha-D-Glucose 6-phosphate. ATP + alpha-D-Glucose <=> ADP + alpha-D-Glucose 6-phosphate (R01786, EC 2.7.1.2). Catalysed by glucokinase: KQ933_20490, KQ933_29775; glucokinase: KQ933_28555. Alternatively: Polyphosphate + alpha-D-Glucose <=> Polyphosphate + alpha-D-Glucose 6-phosphate (R02189, EC 2.7.1.63). Catalysed by polyphosphate glucokinase: KQ933_08430.
2. alpha-D-Glucose 6-phosphate <=> D-Fructose 6-phosphate (R13199, EC 5.3.1.9). Catalysed by glucose-6-phosphate isomerase: pgi (KQ933_00545).
3. D-Fructose 6-phosphate => D-Fructose 1,6-bisphosphate. Reaction R00756 or R05805. No gene is listed for this step.
4. D-Fructose 1,6-bisphosphate <=> Glycerone phosphate + D-Glyceraldehyde 3-phosphate (R01068, EC 4.1.2.13). Catalysed by fructose-bisphosphate aldolase, class I: KQ933_16215; fructose-bisphosphate aldolase, class II: fba (KQ933_28285); fructose-bisphosphate aldolase, class I: KQ933_28505.
5. Glycerone phosphate <=> D-Glyceraldehyde 3-phosphate. Reaction R01015 (tpiA), as in step 1 of reaction sequence 1.
6. D-Glyceraldehyde 3-phosphate <=> 3-Phospho-D-glyceroyl phosphate. Reaction R01061 (gap), as in step 2 of reaction sequence 1.
7. 3-Phospho-D-glyceroyl phosphate <=> 3-Phospho-D-glycerate. Reaction R01512 (KQ933_16210), as in step 3 of reaction sequence 1.
8. 3-Phospho-D-glycerate <=> 2-Phospho-D-glycerate. Reaction R01518 (KQ933_20475, KQ933_24030), as in step 4 of reaction sequence 1.
9. 2-Phospho-D-glycerate <=> Phosphoenolpyruvate. Reaction R00658 (eno), as in step 5 of reaction sequence 1.
10. Phosphoenolpyruvate => Pyruvate. Reaction R00200 (pyk), as in step 6 of reaction sequence 1.

Further reactions:
  Oxaloacetate => Phosphoenolpyruvate. ATP + Oxaloacetate <=> ADP + Phosphoenolpyruvate + CO2 (R00341, EC 4.1.1.49). Catalysed by phosphoenolpyruvate carboxykinase (ATP): KQ933_19750.
  alpha-D-Glucose <=> beta-D-Glucose (R01602, EC 5.1.3.3). Catalysed by aldose 1-epimerase: KQ933_18930.
  beta-D-Glucose => beta-D-Glucose 6-phosphate. ATP + beta-D-Glucose <=> ADP + beta-D-Glucose 6-phosphate (R01600, EC 2.7.1.2). Catalysed by glucokinase: KQ933_20490, KQ933_29775; glucokinase: KQ933_28555.
  beta-D-Glucose => beta-D-Glucose 6-phosphate. Polyphosphate + beta-D-Glucose <=> Polyphosphate + beta-D-Glucose 6-phosphate (R02187, EC 2.7.1.63). Catalysed by polyphosphate glucokinase: KQ933_08430.
  alpha-D-Glucose 6-phosphate <=> beta-D-Glucose 6-phosphate (R02739, EC 5.3.1.9). Catalysed by glucose-6-phosphate isomerase: pgi.
  alpha-D-Glucose 6-phosphate <=> beta-D-Fructose 6-phosphate (R02740, EC 5.3.1.9). Catalysed by glucose-6-phosphate isomerase: pgi.
  D-Fructose 6-phosphate <=> D-Fructose 1,6-bisphosphate. Diphosphate + D-Fructose 6-phosphate <=> Orthophosphate + D-Fructose 1,6-bisphosphate (R00764, EC 2.7.1.90). Catalysed by diphosphate-dependent phosphofructokinase: KQ933_12745.
  Pyruvate <=> Phosphoenolpyruvate. ATP + Pyruvate + H2O <=> AMP + Phosphoenolpyruvate + Orthophosphate (R00199, EC 2.7.9.2). Catalysed by pyruvate, water dikinase: ppsA (KQ933_29770).
  Pyruvate <=> Phosphoenolpyruvate. ATP + Pyruvate + Orthophosphate <=> AMP + Phosphoenolpyruvate + Diphosphate (R00206, EC 2.7.9.1). Catalysed by pyruvate, orthophosphate dikinase: ppdK (KQ933_02765).
  Acetate => Acetyl-CoA. ATP + Acetate + CoA <=> AMP + Diphosphate + Acetyl-CoA (R00235, EC 6.2.1.1). Catalysed by acetyl-CoA synthetase: KQ933_17720, acs (KQ933_19495).
  Acetaldehyde <=> Acetate. Acetaldehyde + NAD+ + H2O <=> Acetate + NADH + H+ (R00710, EC 1.2.1.3). Catalysed by aldehyde dehydrogenase (NAD+): KQ933_23695, KQ933_30440, KQ933_31430, KQ933_33215.
  Acetaldehyde <=> Acetate. Acetaldehyde + NADP+ + H2O <=> Acetate + NADPH + H+ (R00711, EC 1.2.1.-). Catalysed by aldehyde dehydrogenase: KQ933_17485.
  Ethanol <=> Acetaldehyde. Ethanol + NADP+ <=> Acetaldehyde + NADPH + H+ (R00746, EC 1.1.1.2). Catalysed by alcohol dehydrogenase (NADP+): KQ933_12160.
  Ethanol <=> Acetaldehyde. Ethanol + NAD+ <=> Acetaldehyde + NADH + H+ (R00754, EC 1.1.1.1). Catalysed by alcohol dehydrogenase: KQ933_03165; S-(hydroxymethyl)glutathione dehydrogenase / alcohol dehydrogenase: KQ933_07665; alcohol dehydrogenase, propanol-preferring: KQ933_10015, adhP (KQ933_29030), KQ933_29355.
  D-Glucose 1-phosphate <=> alpha-D-Glucose 6-phosphate (R00959, EC 5.4.2.2). Catalysed by phosphoglucomutase: KQ933_16765.

This pathway is Glycolysis / Gluconeogenesis - Rhizobium sp. WYJ-E13.
KEGG pathway rhiw00010
Class: Metabolism > Carbohydrate metabolism

Glycolysis is the process of converting glucose into pyruvate and generating small amounts of ATP (energy) and NADH (reducing power). It is a central pathway that produces important precursor metabolites: six-carbon compounds of glucose-6P and fructose-6P and three-carbon compounds of glycerone-P, glyceraldehyde-3P, glycerate-3P, phosphoenolpyruvate, and pyruvate. Acetyl-CoA, another important precursor metabolite, is produced by oxidative decarboxylation of pyruvate. When the enzyme genes of this pathway are examined in completely sequenced genomes, the reaction steps of three-carbon compounds from glycerone-P to pyruvate form a conserved core module, which is found in almost all organisms and which sometimes contains operon structures in bacterial genomes. Gluconeogenesis is a synthesis pathway of glucose from noncarbohydrate precursors. It is essentially a reversal of glycolysis with minor variations of alternative paths.

Modules complete in this genome:
  Glycolysis, core module involving three-carbon compounds (M00002)
  Pyruvate oxidation, pyruvate => acetyl-CoA (M00307)
